One subsystem of Lactobacillus paracasei strain RI-194 (Tjmoutinho/Lactobacillus), a genome-scale metabolic model of Lacticaseibacillus paracasei: 9 reactions and 11 genes.
The model file names no subsystems; reactions are grouped by the subsystem or pathway that their identifiers have in BiGG, VMH, KEGG or MetaCyc, so a group may be only a fragment of its pathway.

- ATP + Mevalonic acid <-> ADP + H+ + 5-phosphomevalonate in the cytosol. ATP:(R)-mevalonate 5-phosphotransferase (EC 2.7.1.36), encoded by 1597__SBML_DOTkSBML_DOT__peg_._2581 or 1597__SBML_DOTkSBML_DOT__peg_._2960.
- ATP + H+ + 5-phosphomevalonate <-> ADP + 5-diphosphomevalonate in the cytosol. ATP:(R)-5-phosphomevalonate phosphotransferase (EC 2.7.4.2), encoded by 1597__SBML_DOTkSBML_DOT__peg_._1340.
- ATP + 5-diphosphomevalonate -> ADP + Phosphate + CO2 + Isopentenyldiphosphate in the cytosol. ATP:(R)-5-diphosphomevalonate carboxy-lyase (adding ATP; isopentenyl-diphosphate-forming) (EC 4.1.1.33), encoded by 1597__SBML_DOTkSBML_DOT__peg_._2582.
- Isopentenyldiphosphate + Farnesyldiphosphate -> PPi + H+ + Geranylgeranyl diphosphate in the cytosol. trans,trans-Farnesyl-diphosphate:isopentenyl-diphosphate farnesyltranstransferase (EC 2.5.1.29), encoded by (1597__SBML_DOTkSBML_DOT__peg_._1638 or 1597__SBML_DOTkSBML_DOT__peg_._2639) or 1597__SBML_DOTkSBML_DOT__peg_._1637.
- Isopentenyldiphosphate <-> DMAPP in the cytosol. Isopentenyl-diphosphate delta3-delta2-isomerase (EC 5.3.3.2), encoded by 1597__SBML_DOTkSBML_DOT__peg_._2583.
- Isopentenyldiphosphate + DMAPP -> PPi + H+ + Geranyldiphosphate in the cytosol. Dimethylallyl-diphosphate:isopentenyl-diphosphate (EC 2.5.1.1), encoded by 1597__SBML_DOTkSBML_DOT__peg_._554.
- Isopentenyldiphosphate + Geranyldiphosphate -> PPi + H+ + Farnesyldiphosphate in the cytosol. Geranyl-diphosphate:isopentenyl-diphosphate geranyltrans-transferase (EC 2.5.1.10), encoded by 1597__SBML_DOTkSBML_DOT__peg_._554 or 1597__SBML_DOTkSBML_DOT__peg_._554.
- 8 Isopentenyldiphosphate + Farnesyldiphosphate <-> 8 PPi + 8 H+ + Bactoprenyl diphosphate in the cytosol. Undecaprenyl diphosphate synthase (EC 2.5.1.31), encoded by 1597__SBML_DOTkSBML_DOT__peg_._610.
- 2 NAD + CoA + Mevalonic acid <-> 2 NADH + 2 H+ + HMG-CoA in the cytosol. (R)-Mevalonate:NAD+ oxidoreductase (CoA-acetylating) (EC 1.1.1.88), encoded by 1597__SBML_DOTkSBML_DOT__peg_._176.

Genes: 1597__SBML_DOTkSBML_DOT__peg_._1638, 1597__SBML_DOTkSBML_DOT__peg_._2639, 1597__SBML_DOTkSBML_DOT__peg_._1637, 1597__SBML_DOTkSBML_DOT__peg_._2583, 1597__SBML_DOTkSBML_DOT__peg_._2582, 1597__SBML_DOTkSBML_DOT__peg_._2581, 1597__SBML_DOTkSBML_DOT__peg_._2960, 1597__SBML_DOTkSBML_DOT__peg_._176, 1597__SBML_DOTkSBML_DOT__peg_._554, 1597__SBML_DOTkSBML_DOT__peg_._1340, 1597__SBML_DOTkSBML_DOT__peg_._610

Subsystem: Terpenoid backbone biosynthesis